S67_minglc_871_04-11-2021 (andreas-wagner-uzh/community-assembly-2022): Thiamine metabolism
Organism: an organism or community that the file does not name
3 reactions.
The model file names no subsystems; reactions are grouped by the subsystem or pathway that their identifiers have in BiGG, VMH, KEGG or MetaCyc, so a group may be only a fragment of its pathway.

1. thiamin phosphatase, extracellular (R02135)
   H2O + thmmp -> Phosphate + thm  (cytosol)

2. Thiamin hydrolase (R02133)
   H2O + thm -> H+ + 4ahmmp + 4mhetz  (cytosol)

3. 1-Deoxy-D-xylulose-5-phosphate pyruvate-lyase (carboxylating) (R05636)
   Pyruvate + Glyceraldehyde3-phosphate -> CO2 + dxyl5p  (cytosol)